One subsystem of Path2Models BMID000000142227, a genome-scale metabolic model of Salmonella enterica subsp. enterica serovar Javiana str. CFSAN001992: 3 reactions and 4 genes.
The model assigns no subsystems; reactions are grouped by the KEGG pathway of their KEGG reaction, so a group may be only a fragment of its pathway. Arrows are two-way because the pipeline did not curate directions.

1. L-Valine:2-oxoglutarate aminotransferase, EC 2.6.1.42, 2.6.1.6
   3-methyl-2-oxobutanoate + L-glutamate <-> L-valine zwitterion + 2-oxoglutarate  (intracellular)
   Genes: CFSAN001992_14155 or CFSAN001992_15320 or CFSAN001992_21930 or MetaCyc_GH9O_4838_MONOMER
   KEGG R01214

2. L-Isoleucine:2-oxoglutarate aminotransferase, EC 2.6.1.42, 2.6.1.67
   2-oxoglutarate + L-isoleucine zwitterion <-> (S)-3-methyl-2-oxovalerate + L-glutamate  (intracellular)
   Genes: CFSAN001992_14155 or MetaCyc_GH9O_4838_MONOMER
   KEGG R02199

3. L-Leucine:2-oxoglutarate aminotransferase, EC 2.6.1.42, 2.6.1.6, 2.6.1.67
   4-methyl-2-oxopentanoate + L-glutamate <-> L-leucine zwitterion + 2-oxoglutarate  (intracellular)
   Genes: CFSAN001992_14155 or MetaCyc_GH9O_4838_MONOMER
   KEGG R01090

Genes: CFSAN001992_14155, CFSAN001992_15320, CFSAN001992_21930, MetaCyc_GH9O_4838_MONOMER

Subsystem: Glucosinolate biosynthesis